Beta-alanine metabolism in Escherichia coli FRIK523
Subsystem of AGORA2 Escherichia coli FRIK523, a genome-scale metabolic model of Escherichia coli FRIK523, version 2.01. It holds 8 reactions and 18 genes.

1. Aminobutyraldehyde Dehydrogenase (ABUTD), EC 1.2.1.-, 1.2.1.19, 1.2.1.3
   4-Aminobutanal + H2O + NAD+ → 4-Aminobutanoate + 2 H+ + NADH  (cytosol)
   Genes: (WP_001301920.1 or WP_000115947.1 or WP_001075665.1 or WP_000048659.1 or WP_000153502.1) or BC86_RS11880 or (WP_000799956.1 or BC86_RS23580) or BC86_RS11745

2. 4-Aminobutyraldehyde:nad[c]+ oxidoreductase (ABUTR), EC 1.2.1.3
   4-Aminobutanal + H2O + NADP+ ⇌ 4-Aminobutanoate + 2 H+ + NADPH  (cytosol)
   Genes: WP_000115947.1 or WP_001075665.1 or WP_001301920.1 or WP_000153502.1 or WP_000048659.1

3. Aspartate 1-Decarboxylase (ASP1DC), EC 4.1.1.11, 4.1.1.15
   L-aspartate + H+ → beta-alanine + CO2  (cytosol)
   Genes: 1005482.3.362.peg

4. beta-Alanyl-N(pai)-methyl-L-histidine hydrolase (BAMHH)
   Anserine + H2O ⇌ 3-Methylhistidine + beta-alanine  (cytosol)
   Genes: WP_000444585.1

5. N-(D-1-carboxyethyl)-beta-alanine:NAD+ oxidoreductase(beta-alanine-forming) (CEBALAOR)
   beta-Alanopine + H2O + NAD+ ⇌ beta-alanine + H+ + NADH + Pyruvate  (cytosol)
   Genes: WP_000624372.1 or BC86_RS01595

6. N-Acetyl-beta-alanine amidohydrolase (NABALAAH)
   H2O + N-Acetyl-beta-alanine ⇌ Acetate + beta-alanine  (cytosol)
   Genes: BC86_RS05105 or WP_000271153.1 or WP_001301829.1

7. beta-Alanyl-CoA cmmonia-lyase (BACOAAL)
   beta-Alanyl-CoA ⇌ H+ + Ammonium + acryloyl-CoA(4-)  (cytosol)
   Genes: WP_001230096.1 or BC86_RS26410

8. Beta-Aminopropion Aldehyde:NAD+ Oxidoreductase (BAMPPALDOX)
   beta-Aminopropion aldehyde + H2O + NAD+ → beta-alanine + 2 H+ + NADH  (cytosol)
   Genes: (WP_000153502.1 or WP_000048659.1 or WP_000115947.1 or WP_001075665.1 or WP_001301920.1) or BC86_RS11745